One subsystem of AGORA2 Pseudomonas aeruginosa MSH 10, a genome-scale metabolic model of Pseudomonas aeruginosa MSH 10, version 2.01: 5 reactions and 9 genes.
Reactions are grouped by the subsystem they have in other AGORA2 strains.

1. Adenine Phosphoribosyltransferase, EC 2.4.2.7, 2.4.2.8
   Adenine + 5-Phospho-alpha-D-ribose 1-diphosphate → AMP + Diphosphate  (cytoplasm)
   Genes: L346_RS21360 or WP_016263682.1
   Rhea 16612; KEGG R00190; MetaNetX MNXR95482

2. Guanine Phosphoribosyltransferase, EC 2.4.2.22, 2.4.2.7, 2.4.2.8
   Guanine + 5-Phospho-alpha-D-ribose 1-diphosphate → GMP + Diphosphate  (cytoplasm)
   Genes: L346_RS33715 or WP_003094967.1
   Rhea 25427; KEGG R01229; MetaNetX MNXR100409

3. Hypoxanthine Phosphoribosyltransferase (Hypoxanthine), EC 2.4.2.8
   Hypoxanthine + 5-Phospho-alpha-D-ribose 1-diphosphate → IMP + Diphosphate  (cytoplasm)
   Genes: L346_RS33715 or WP_003094967.1
   Rhea 17976; KEGG R01132; MetaNetX MNXR100752

4. Uracil-5-carboxylate carboxy-lyase
   proton + Uracil 5-carboxylate ⇌ Carbon dioxide + uracil  (cytoplasm)
   Genes: L346_RS32300 or WP_016264113.1

5. uracil phosphoribosyltransferase, EC 2.4.2.9
   5-Phospho-alpha-D-ribose 1-diphosphate + uracil → Diphosphate + UMP  (cytoplasm)
   Genes: (L346_RS26885 or L346_RS33710 or WP_003094968.1) and L346_RS26885
   KEGG R00966; MetaNetX MNXR105142

Subsystem: Nucleotide salvage pathway